Cardiolipin Biosynthesis CL(i-12:0/i-22:0/i-22:0/i-19:0) (SMP0054593, PW055501)

Organism: Homo sapiens
Category: Disease

Summary:
Cardiolipin (CL) is an important component of the inner mitochondrial membrane where it constitutes about 20% of the total lipid composition. It is essential for the optimal function of numerous enzymes that are involved in mitochondrial energy metabolism. (Wikipedia) Cardiolipin biosynthesis occurs mainly in the mitochondria, but there also exists an alternative synthesis route for CDP-diacylglycerol that takes place in the endoplasmic reticulum. This second route may supplement this pathway. All membrane-localized enzymes are coloured dark green in the image. First, dihydroxyacetone phosphate (or glycerone phosphate) from glycolysis is used by the cytosolic enzyme glycerol-3-phosphate dehydrogenase [NAD(+)] to synthesize sn-glycerol 3-phosphate. Second, the mitochondrial outer membrane enzyme glycerol-3-phosphate acyltransferase esterifies an acyl-group to the sn-1 position of sn-glycerol 3-phosphate to form 1-acyl-sn-glycerol 3-phosphate (lysophosphatidic acid or LPA). Third, the enzyme 1-acyl-sn-glycerol-3-phosphate acyltransferase converts LPA into phosphatidic acid (PA or 1,2-diacyl-sn-glycerol 3-phosphate) by esterifying an acyl-group to the sn-2 position of the glycerol backbone. PA is then transferred to the inner mitochondrial membrane to continue cardiolipin synthesis. Fourth, magnesium-dependent phosphatidate cytidylyltransferase catalyzes the conversion of PA into CDP-diacylglycerol. Fifth, CDP-diacylglycerol--glycerol-3-phosphate 3-phosphatidyltransferase synthesizes phosphatidylglycerophosphate (PGP). Sixth, phosphatidylglycerophosphatase and protein-tyrosine phosphatase dephosphorylates PGP to form phosphatidylglycerol (PG). Last, cardiolipin synthase catalyzes the synthesis of cardiolipin by transferring a phosphatidyl group from a second CDP-diacylglycerol to PG. It requires a divalent metal cation cofactor. Newly synthesized cardiolipins undergo remodeling, a process carried out by the enzyme tafazzin. A mutated tafazzin gene disrupts this post-synthetic remodeling and causes Barth syndrome (BTHS), an X-linked human disease (PMID: 16973164). BTHS patients seem to lack acyl specificity and consequently, many potential cardiolipin species can exist (PMID: 16226238).

Reactions:
1. NADH + Dihydroxyacetone phosphate + Hydrogen Ion => NAD + Glycerol 3-phosphate; catalysed by Glycerol-3-phosphate dehydrogenase [NAD(+)], cytoplasmic (GPD1)
2. Isododecanoyl-CoA + Glycerol 3-phosphate => Coenzyme A + LPA(i-12:0/0:0); catalysed by Glycerol-3-phosphate acyltransferase 1, mitochondrial (GPAM)
3. LPA(i-12:0/0:0) + Isodocosanoyl-CoA => Coenzyme A + PA(i-12:0/i-22:0); catalysed by 1-acyl-sn-glycerol-3-phosphate acyltransferase epsilon (AGPAT5)
4. PA(i-12:0/i-22:0) + Cytidine triphosphate => CDP-DG(i-12:0/i-22:0) + Pyrophosphate; catalysed by Phosphatidate cytidylyltransferase 2 (CDS2); EC 2.7.7.41
5. CDP-DG(i-12:0/i-22:0) + Glycerol 3-phosphate => Cytidine monophosphate + PGP(i-12:0/i-22:0); catalysed by CDP-diacylglycerol--glycerol-3-phosphate 3-phosphatidyltransferase, mitochondrial (PGS1); EC 2.7.8.5
6. Water + PGP(i-12:0/i-22:0) => PG(i-12:0/i-22:0) + Phosphate; catalysed by Phosphatidylglycerophosphatase and protein-tyrosine phosphatase 1 (PTPMT1)
7. PG(i-12:0/i-22:0) + CDP-DG(i-22:0/i-19:0) => Cytidine monophosphate + CL(i-12:0/i-22:0/i-22:0/i-19:0); catalysed by Cardiolipin synthase (CRLS1)

Linked pathways:
Glycolysis via Dihydroxyacetone phosphate

Proteins:
Phosphatidate cytidylyltransferase 2 (CDS2, O95674); Cardiolipin synthase (CRLS1, Q9UJA2); CDP-diacylglycerol--glycerol-3-phosphate 3-phosphatidyltransferase, mitochondrial (PGS1, Q32NB8); Glycerol-3-phosphate acyltransferase 1, mitochondrial (GPAM, Q9HCL2); Glycerol-3-phosphate dehydrogenase [NAD(+)], cytoplasmic (GPD1, P21695); Phosphatidylglycerophosphatase and protein-tyrosine phosphatase 1 (PTPMT1, Q8WUK0); 1-acyl-sn-glycerol-3-phosphate acyltransferase epsilon (AGPAT5, Q9NUQ2)

Metabolites:
CDP-DG(i-12:0/i-22:0); CDP-DG(i-22:0/i-19:0); CL(i-12:0/i-22:0/i-22:0/i-19:0); Coenzyme A; Cytidine monophosphate; Cytidine triphosphate; Dihydroxyacetone phosphate; Glycerol 3-phosphate; Hydrogen Ion; Isodocosanoyl-CoA; Isododecanoyl-CoA; LPA(i-12:0/0:0); NAD; NADH; PA(i-12:0/i-22:0); PG(i-12:0/i-22:0); PGP(i-12:0/i-22:0); Phosphate; Pyrophosphate; Water

References:
PMID 16678169, PMID 21173190, PMID 22409430, PMID 18238778, PMID 16460752, PMID 24549054, PMID 7772607, PMID 14702039, PMID 17974005